One subsystem of Saccharomyces_cerevisiae (Yeast-Species-GEMs, yeastGEM), a genome-scale metabolic model of Saccharomyces cerevisiae: 35 reactions and 30 genes.

1. acetyl-CoA C-acetyltransferase, EC 2.3.1.9
   2 acetyl-CoA ⇌ acetoacetyl-CoA + CoA  (cytoplasm)
   Genes: ERG10 [YPL028W]
   MetaNetX MNXR95194

2. catalase, EC 1.11.1.6
   2 hydrogen peroxide → 2 H2O + oxygen  (cytoplasm)
   Genes: CTT1 [YGR088W]
   MetaNetX MNXR96455

3. catalase, EC 1.11.1.6
   2 hydrogen peroxide → 2 H2O + oxygen  (peroxisome)
   Genes: CTA1 [YDR256C]
   MetaNetX MNXR96455

4. citrate to cis-aconitate(3-), cytoplasmic, EC 4.2.1.3
   citrate ⇌ cis-aconitate + H2O  (cytoplasm)
   Genes: ACO1 [YLR304C]
   KEGG R01325; MetaNetX MNXR95386

5. cis-aconitate(3-) to isocitrate, EC 4.2.1.3
   cis-aconitate + H2O ⇌ isocitrate  (cytoplasm)
   Genes: ACO1 [YLR304C]
   MetaNetX MNXR95387

6. isocitrate lyase, EC 4.1.3.1, 4.1.3.30
   isocitrate → glyoxylate + succinate  (cytoplasm)
   Genes: ICL1 [YER065C]
   KEGG R00479; MetaNetX MNXR100789

7. alanine glyoxylate aminotransferase, EC 2.6.1.44
   glyoxylate + L-alanine → L-glycine + pyruvate  (cytoplasm)
   Genes: AGX1 [YFL030W]
   KEGG R00369; MetaNetX MNXR95618

8. glycine hydroxymethyltransferase, EC 2.1.2.1
   L-serine + THF ⇌ 5,10-methylenetetrahydrofolate + H2O + L-glycine  (cytoplasm)
   Genes: SHM2 [YLR058C]
   KEGG R00945; MetaNetX MNXR100142

9. malate synthase, EC 2.3.3.9
   acetyl-CoA + glyoxylate + H2O → (S)-malate + CoA + H+  (cytoplasm)
   Genes: DAL7 [YIR031C] or MLS1 [YNL117W]
   KEGG R00472; MetaNetX MNXR101347

10. malate dehydrogenase, cytoplasmic, EC 1.1.1.37
   (S)-malate + NAD ⇌ H+ + NADH + oxaloacetate  (cytoplasm)
   Genes: MDH2 [YOL126C]
   KEGG R00342; MetaNetX MNXR101439

11. glutamine synthetase, EC 6.3.1.2
   ammonium + ATP + L-glutamate → ADP + H+ + L-glutamine + phosphate  (cytoplasm)
   Genes: GLN1 [YPR035W]
   MetaNetX MNXR100024

12. glycine hydroxymethyltransferase, EC 2.1.2.1
   L-serine + THF ⇌ 5,10-methylenetetrahydrofolate + H2O + L-glycine  (mitochondrion)
   Genes: SHM1 [YBR263W]
   KEGG R00945; MetaNetX MNXR100142

13. glycine cleavage system, EC 1.4.4.2, 1.8.1.4, 2.1.2.10
   L-glycine + NAD + THF → 5,10-methylenetetrahydrofolate + ammonium + CO2 + NADH  (mitochondrion)
   Genes: GCV3 [YAL044C] and GCV1 [YDR019C] and LPD1 [YFL018C] and GCV2 [YMR189W]

14. glycine-cleavage complex (lipoamide), EC 1.4.4.2, 1.8.1.4, 2.1.2.10
   H+ + L-glycine + lipoamide → CO2 + S(8)-aminomethyldihydrolipoamide  (mitochondrion)
   Genes: GCV3 [YAL044C] and GCV1 [YDR019C] and LPD1 [YFL018C] and GCV2 [YMR189W]
   MetaNetX MNXR100065

15. glycine-cleavage system (lipoamide), EC 1.4.4.2, 1.8.1.4, 2.1.2.10
   S(8)-aminomethyldihydrolipoamide + THF → 5,10-methylenetetrahydrofolate + ammonium + dihydrolipoamide  (mitochondrion)
   Genes: GCV3 [YAL044C] and GCV1 [YDR019C] and LPD1 [YFL018C] and GCV2 [YMR189W]

16. glycine-cleavage complex (lipoamide), EC 1.2.4.2, 1.4.4.2, 1.8.1.4, 2.1.2.10, 2.3.1.61
   dihydrolipoamide + NAD → H+ + lipoamide + NADH  (mitochondrion)
   Genes: (GCV3 [YAL044C] and GCV1 [YDR019C] and LPD1 [YFL018C] and GCV2 [YMR189W]) or (KGD2 [YDR148C] and LPD1 [YFL018C] and KGD1 [YIL125W])
   KEGG R01698; MetaNetX MNXR100066

17. oxoglutarate dehydrogenase (lipoamide), EC 1.2.4.2, 1.8.1.4, 2.3.1.61
   2-oxoglutarate + H+ + lipoamide → CO2 + S(8)-succinyldihydrolipoamide  (mitochondrion)
   Genes: KGD2 [YDR148C] and LPD1 [YFL018C] and KGD1 [YIL125W]
   MetaNetX MNXR95657

18. oxoglutarate dehydrogenase (dihydrolipoamide S-succinyltransferase), EC 1.2.4.2, 1.8.1.4, 2.3.1.61
   CoA + S(8)-succinyldihydrolipoamide → dihydrolipoamide + succinyl-CoA  (mitochondrion)
   Genes: KGD2 [YDR148C] and LPD1 [YFL018C] and KGD1 [YIL125W]
   MetaNetX MNXR95656

19. glycine-cleavage complex (lipoylprotein), EC 1.4.4.2, 1.8.1.4, 2.1.2.10
   H+ + L-glycine + lipoylprotein → CO2 + S(8)-aminomethyldihydrolipoylprotein  (mitochondrion)
   Genes: GCV3 [YAL044C] and GCV1 [YDR019C] and LPD1 [YFL018C] and GCV2 [YMR189W]
   KEGG R03425; MetaNetX MNXR100067

20. glycine-cleavage complex (lipoylprotein), EC 1.4.4.2, 1.8.1.4, 2.1.2.10
   S(8)-aminomethyldihydrolipoylprotein + THF → 5,10-methylenetetrahydrofolate + ammonium + dihydrolipoylprotein  (mitochondrion)
   Genes: GCV3 [YAL044C] and GCV1 [YDR019C] and LPD1 [YFL018C] and GCV2 [YMR189W]

21. glycine-cleavage complex (lipoylprotein), EC 1.4.4.2, 1.8.1.4, 2.1.2.10
   dihydrolipoylprotein + NAD → H+ + lipoylprotein + NADH  (mitochondrion)
   Genes: GCV3 [YAL044C] and GCV1 [YDR019C] and LPD1 [YFL018C] and GCV2 [YMR189W]
   KEGG R03815; MetaNetX MNXR100069

22. malate dehydrogenase, EC 1.1.1.37
   (S)-malate + NAD ⇌ H+ + NADH + oxaloacetate  (mitochondrion)
   Genes: MDH1 [YKL085W]
   KEGG R00342; MetaNetX MNXR101439

23. 2-methylcitrate synthase, EC 2.3.3.1
   H2O + oxaloacetate + propionyl-CoA → 2-methylcitrate + CoA + H+  (mitochondrion)
   Genes: CIT3 [YPR001W]
   KEGG R00931; MetaNetX MNXR101417

24. citrate synthase, EC 2.3.3.1
   acetyl-CoA + H2O + oxaloacetate → citrate + CoA + H+  (mitochondrion)
   Genes: CIT1 [YNR001C] or CIT3 [YPR001W]
   MetaNetX MNXR96920

25. citrate to cis-aconitate(3-), EC 4.2.1.3
   citrate ⇌ cis-aconitate + H2O  (mitochondrion)
   Genes: ACO1 [YLR304C]
   KEGG R01325; MetaNetX MNXR95386

26. cis-aconitate(3-) to isocitrate, EC 4.2.1.3
   cis-aconitate + H2O ⇌ isocitrate  (mitochondrion)
   Genes: ACO1 [YLR304C]
   KEGG R01900; MetaNetX MNXR95387

27. malate synthase, EC 2.3.3.9
   acetyl-CoA + glyoxylate + H2O → (S)-malate + CoA + H+  (peroxisome)
   Genes: MLS1 [YNL117W]
   KEGG R00472; MetaNetX MNXR101347

28. malate dehydrogenase, peroxisomal, EC 1.1.1.37
   (S)-malate + NAD ⇌ H+ + NADH + oxaloacetate  (peroxisome)
   Genes: MDH3 [YDL078C]
   KEGG R00342; MetaNetX MNXR101439

29. citrate synthase, peroxisomal, EC 2.3.3.16
   acetyl-CoA + H2O + oxaloacetate → citrate + CoA + H+  (peroxisome)
   Genes: CIT2 [YCR005C]
   MetaNetX MNXR96920

30. methylisocitrate lyase, EC 4.1.3.30
   (2S,3R)-3-hydroxybutane-1,2,3-tricarboxylic acid → pyruvate + succinate  (mitochondrion)
   Genes: ICL2 [YPR006C]
   KEGG R00409; MetaNetX MNXR101415

31. pyruvate dehydrogenase, EC 1.2.4.1, 1.8.1.4, 2.3.1.12
   CoA + NAD + pyruvate → acetyl-CoA + CO2 + NADH  (mitochondrion)
   Genes: PDB1 [YBR221C] and PDA1 [YER178W] and LPD1 [YFL018C] and PDX1 [YGR193C] and LAT1 [YNL071W]
   KEGG R00209; MetaNetX MNXR102425

32. acetyl-CoA C-acetyltransferase, EC 2.3.1.9
   2 acetyl-CoA ⇌ acetoacetyl-CoA + CoA  (mitochondrion)
   Genes: ERG10 [YPL028W]
   MetaNetX MNXR95194

33. N-formyl-L-kynurenine amidohydrolase, EC 3.5.1.9
   H2O + N-formyl-L-kynurenine → formate + H+ + L-kynurenine  (cytoplasm)
   Genes: BNA7 [YDR428C]
   KEGG R01959; MetaNetX MNXR99596

34. formate dehydrogenase, EC 1.2.1.2
   formate + NAD → CO2 + NADH  (cytoplasm)
   Genes: FDH1 [YOR388C]
   KEGG R00519; MetaNetX MNXR99475

35. tetrahydrofolate aminomethyltransferase, EC 1.4.4.2, 1.8.1.4, 2.1.2.10
   5,10-methenyl-THF + H2O → 5-formyltetrahydrofolic acid + H+  (mitochondrion)
   Genes: GCV3 [YAL044C] and GCV1 [YDR019C] and LPD1 [YFL018C] and GCV2 [YMR189W]
   MetaNetX MNXR99614

Genes: CIT3, ERG10, AGX1, CTT1, CTA1, ACO1, CIT1, CIT2, FDH1, GLN1, GCV3, GCV1, LPD1, GCV2, SHM2, SHM1, KGD2, KGD1, ICL1, MDH1, MDH2, MDH3, DAL7, MLS1, ICL2, BNA7, PDB1, PDA1, PDX1, LAT1

Subsystem: Glyoxylate and dicarboxylate metabolism